Fructose and mannose metabolism in Lactiplantibacillus plantarum
Subsystem of Lactobacillus plantarum strain SF15C (Tjmoutinho/Lactobacillus), a genome-scale metabolic model of Lactiplantibacillus plantarum. It holds 7 reactions and 9 genes.
The model file names no subsystems; reactions are grouped by the subsystem or pathway that their identifiers have in BiGG, VMH, KEGG or MetaCyc, so a group may be only a fragment of its pathway.

- NAD + Sorbitol 6-phosphate <=> NADH + H+ + D-fructose-6-phosphate in the cytosol. D-sorbitol-6-phosphate:NAD 2-oxidoreductase (EC 1.1.1.140), encoded by 1590_._595_._peg_._2308 or 1590_._595_._peg_._2308.
- ATP + L-Fucose <=> ADP + H+ + L-Fucose 1-phosphate in the cytosol. ATP:6-deoxy-L-galactose 1-phosphotransferase (EC 2.7.1.52), encoded by 1590_._595_._peg_._1243.
- ATP + D-Fructose <=> ADP + H+ + D-fructose-1-phosphate in the cytosol. ATP:D-fructose 1-phosphotransferase (EC 2.7.1.3), encoded by 1590_._595_._peg_._515.
- ATP + D-fructose-1-phosphate <=> ADP + H+ + D-fructose-1,6-bisphosphate in the cytosol. ATP:D-fructose-1-phosphate 6-phosphotransferase (EC 2.7.1.56), encoded by 1590_._595_._peg_._1243 or 1590_._595_._peg_._2631.
- D-fructose-1-phosphate <=> Glycerone-phosphate + D-Glyceraldehyde in the cytosol. D-Fructose 1-phosphate D-glyceraldehyde-3-phosphate-lyase (EC 4.1.2.13), encoded by 1590_._595_._peg_._1493.
- L-Rhamnulose 1-phosphate <=> Glycerone-phosphate + L-Lactaldehyde in the cytosol. L-Rhamnulose-1-phosphate lactaldehyde-lyase (EC 4.1.2.19), encoded by 1590_._595_._peg_._1314 or 1590_._595_._peg_._2170 or 1590_._595_._peg_._2275.
- ATP + D-Glyceraldehyde <=> ADP + H+ + Glyceraldehyde3-phosphate in the cytosol. ATP:D-glyceraldehyde 3-phosphotransferase (EC 2.7.1.28), encoded by 1590_._595_._peg_._2131.